KBase model GCF_000006845.1: Fatty acid biosynthesis
Organism: Neisseria gonorrhoeae FA 1090
29 reactions and 9 genes.
The model file names no subsystems; reactions are grouped by the subsystem or pathway that their identifiers have in BiGG, VMH, KEGG or MetaCyc, so a group may be only a fragment of its pathway.

- ATP + H2CO3 + Holo-[carboxylase] <=> ADP + Phosphate + H+ + Carboxybiotin-carboxyl-carrier protein in the cytosol. biotin-carboxyl-carrier-protein:carbon-dioxide ligase (ADP-forming) (EC 6.3.4.14), encoded by NGO0045 and NGO0044.
- NADH + 2 H+ + (2E)-Dodecenoyl-[acp] => NAD + Dodecanoyl-ACP in the cytosol. Dodecanoyl-[acyl-carrier protein]:malonyl-CoA C-acyltransferase(decarboxylating, oxoacyl- and enoyl-reducing) (EC 1.3.1.9, 2.3.1.86), encoded by NGO1666.
- Dodecanoyl-ACP + Malonyl-acyl-carrierprotein- => CO2 + 3-oxotetradecanoyl-acp + ACP in the cytosol. dodecanoyl-[acyl-carrier-protein]:malonyl-[acyl-carrier-protein] C-acyltransferase (decarboxylating) (EC 2.3.1.179, 2.3.1.180, 2.3.1.41), encoded by NGO1763 and NGO2168.
- NADP + HMA <=> NADPH + 3-oxotetradecanoyl-acp in the cytosol. (3R)-3-Hydroxytetradecanoyl-[acyl-carrier-protein]:NADP+ oxidoreductase (EC 1.1.1.100, 2.3.1.85, 2.3.1.86), encoded by NGO2163.
- CoA + H+ + hexadecanoyl-acp <=> Palmitoyl-CoA + ACP in the cytosol. [Acyl-carrier-protein] acetyltransferase, encoded by NGO2166.
- H+ + Malonyl-CoA + ACP <=> CoA + Malonyl-acyl-carrierprotein- in the cytosol. Malonyl-CoA:[acyl-carrier-protein] S-malonyltransferase (EC 2.3.1.39, 2.3.1.85, 2.3.1.86), encoded by NGO2166.
- Butyryl-ACP + Malonyl-acyl-carrierprotein- => CO2 + 3-Oxohexanoyl-[acp] + ACP in the cytosol. butyryl-[acyl-carrier protein]:malonyl-[acyl-carrier-protein] C-acyltransferase (decarboxylating) (EC 2.3.1.179, 2.3.1.180, 2.3.1.41), encoded by NGO1763 and NGO2168.
- NADP + D-3-Hydroxyhexanoyl-[acp] <=> NADPH + 3-Oxohexanoyl-[acp] in the cytosol. (3R)-3-Hydroxyhexanoyl-[acyl-carrier-protein]:NADP+ oxidoreductase (EC 1.1.1.100, 2.3.1.85, 2.3.1.86), encoded by NGO2163.
- Acetyl-CoA + ACP <=> CoA + Acetyl-ACP in the cytosol. acetyl-CoA:[acyl-carrier-protein] S-acetyltransferase (EC 2.3.1.179, 2.3.1.180, 2.3.1.38), encoded by NGO1763 and NGO2168.
- Malonyl-acyl-carrierprotein- + Acetyl-ACP => CO2 + Acetoacetyl-ACP + ACP in the cytosol. Acyl-[acyl-carrier-protein]:malonyl-[acyl-carrier-protein] C-acyltransferase (decarboxylating) (EC 2.3.1.179, 2.3.1.180, 2.3.1.41), encoded by NGO1763 and NGO2168.
- NADP + (R)-3-Hydroxybutanoyl-[acyl-carrier protein] <=> NADPH + Acetoacetyl-ACP in the cytosol. (3R)-3-Hydroxybutanoyl-[acyl-carrier protein]:NADP+ oxidoreductase (EC 1.1.1.100, 2.3.1.85, 2.3.1.86), encoded by NGO2163.
- H2O + 2 NADP + CO2 + Myristoyl-ACP + ACP => 2 NADPH + 2 H+ + Dodecanoyl-ACP + Malonyl-acyl-carrierprotein- in the cytosol. fatty-acyl-ACP synthase (n-C14:0ACP), mitochondrial, no gene assigned.
- H+ + Hexanoyl-ACP + Malonyl-acyl-carrierprotein- => CO2 + 3-oxooctanoyl-acp + ACP in the cytosol. hexanoyl-[acyl-carrier protein]:malonyl-[acyl-carrier-protein] C-acyltransferase (decarboxylating) (EC 2.3.1.179, 2.3.1.180, 2.3.1.41), encoded by NGO1763 and NGO2168.
- NADP + (R)-3-Hydroxyoctanoyl-[acyl-carrier protein] <=> NADPH + H+ + 3-oxooctanoyl-acp in the cytosol. (3R)-3-Hydroxyoctanoyl-[acyl-carrier-protein]:NADP+ oxidoreductase (EC 1.1.1.100, 2.3.1.85, 2.3.1.86), encoded by NGO2163.
- Decanoyl-ACP + Malonyl-acyl-carrierprotein- => CO2 + 3-oxododecanoyl-acp + ACP in the cytosol. Decanoyl-[acyl-carrier protein]:malonyl-[acyl-carrier-protein] C-acyltransferase (decarboxylating) (EC 2.3.1.179, 2.3.1.180, 2.3.1.41), encoded by NGO1763 and NGO2168.
- NADP + D-3-Hydroxydodecanoyl-[acp] <=> NADPH + 3-oxododecanoyl-acp in the cytosol. (3R)-3-Hydroxydodecanoyl-[acyl-carrier-protein]:NADP+ oxidoreductase (EC 1.1.1.100, 2.3.1.85, 2.3.1.86), encoded by NGO2163.
- Myristoyl-ACP + Malonyl-acyl-carrierprotein- => CO2 + 3-oxohexadecanoyl-acp + ACP in the cytosol. Tetradecanoyl-[acyl-carrier protein]:malonyl-[acyl-carrier-protein] C-acyltransferase (decarboxylating) (EC 2.3.1.179, 2.3.1.180, 2.3.1.41), encoded by NGO1763 and NGO2168.
- NADP + R-3-hydroxypalmitoyl-acyl-carrierprotein- <=> NADPH + 3-oxohexadecanoyl-acp in the cytosol. (3R)-3-Hydroxypalmitoyl-[acyl-carrier-protein]:NADP+ oxidoreductase (EC 1.1.1.100, 2.3.1.85, 2.3.1.86), encoded by NGO2163.
- Octanoyl-ACP + Malonyl-acyl-carrierprotein- => CO2 + 3-oxodecanoyl-acp + ACP in the cytosol. Octanoyl-[acyl-carrier protein]:malonyl-[acyl-carrier-protein] C-acyltransferase (decarboxylating) (EC 2.3.1.179, 2.3.1.180, 2.3.1.41), encoded by NGO1763 and NGO2168.
- NADP + (R)-3-Hydroxydecanoyl-[acyl-carrier protein] <=> NADPH + H+ + 3-oxodecanoyl-acp in the cytosol. (3R)-3-Hydroxydecanoyl-[acyl-carrier-protein]:NADP+ oxidoreductase (EC 1.1.1.100, 2.3.1.85, 2.3.1.86), encoded by NGO2163.
- NADH + 2 H+ + (2E)-Decenoyl-[acp] => NAD + Decanoyl-ACP in the cytosol. Decanoyl-[acyl-carrier protein]:malonyl-CoA C-acyltransferase(decarboxylating, oxoacyl- and enoyl-reducing) (EC 1.3.1.9, 2.3.1.86), encoded by NGO1666.
- NADH + 2 H+ + But-2-enoyl-[acyl-carrier protein] => NAD + Butyryl-ACP in the cytosol. Butyryl-[acyl-carrier protein]:malonyl-CoA C-acyltransferase(decarboxylating, oxoacyl- and enoyl-reducing) (EC 1.3.1.9, 2.3.1.86), encoded by NGO1666.
- NADH + H+ + (2E)-Octadecenoyl-[acp] <=> NAD + Stearoyl-[acyl-carrier protein] in the cytosol. rxn07579 (EC 1.3.1.-, 1.3.1.9), encoded by NGO1666.
- ATP + CoA + hexadecenoate => PPi + AMP + Hexadecenoyl-CoA in the cytosol. fatty-acid--CoA ligase (hexadecenoate), peroxisomal, encoded by NGO1213 and NGO0530.
- NADH + H+ + (2E)-Octenoyl-[acp] => NAD + Octanoyl-ACP in the cytosol. Octanoyl-[acyl-carrier protein]:malonyl-CoA C-acyltransferase(decarboxylating, oxoacyl- and enoyl-reducing) (EC 1.3.1.9, 2.3.1.86), encoded by NGO1666.
- ATP + CoA + Palmitate => PPi + AMP + H+ + Palmitoyl-CoA in the cytosol. Palmitate:CoA ligase (AMP-forming) (EC 6.2.1.3), encoded by NGO1213 and NGO0530.
- NADH + H+ + (2E)-Hexadecenoyl-[acp] => NAD + hexadecanoyl-acp in the cytosol. Hexadecanoyl-[acyl-carrier protein]:malonyl-CoA C-acyltransferase(decarboxylating, oxoacyl- and enoyl-reducing) (EC 1.3.1.9, 2.3.1.86), encoded by NGO1666.
- NADH + 2 H+ + (2E)-Tetradecenoyl-[acp] => NAD + Myristoyl-ACP in the cytosol. Tetradecanoyl-[acyl-carrier protein]:malonyl-CoA C-acyltransferase(decarboxylating, oxoacyl- and enoyl-reducing) (EC 1.3.1.9, 2.3.1.86), encoded by NGO1666.
- NADH + H+ + (2E)-Hexenoyl-[acp] => NAD + Hexanoyl-ACP in the cytosol. Hexanoyl-[acyl-carrier protein]:malonyl-CoA C-acyltransferase(decarboxylating, oxoacyl- and enoyl-reducing) (EC 1.3.1.9, 2.3.1.86), encoded by NGO1666.